Cardiolipin Biosynthesis CL(18:0/16:1(9Z)/20:2(11Z,14Z)/18:4(6Z,9Z,12Z,15Z)) (SMP0212268)

Organism: Homo sapiens
Category: Metabolite Pathway / Metabolic

Description
Cardiolipin (CL) is an important component of the inner mitochondrial membrane where it constitutes about 20% of the total lipid composition. It is essential for the optimal function of numerous enzymes that are involved in mitochondrial energy metabolism (Wikipedia). Cardiolipin biosynthesis occurs mainly in the mitochondria, but there also exists an alternative synthesis route for CDP-diacylglycerol that takes place in the endoplasmic reticulum. This second route may supplement this pathway. All membrane-localized enzymes are coloured dark green in the image. First, dihydroxyacetone phosphate (or glycerone phosphate) from glycolysis is used by the cytosolic enzyme glycerol-3-phosphate dehydrogenase [NAD(+)] to synthesize sn-glycerol 3-phosphate. Second, the mitochondrial outer membrane enzyme glycerol-3-phosphate acyltransferase esterifies an acyl-group to the sn-1 position of sn-glycerol 3-phosphate to form 1-acyl-sn-glycerol 3-phosphate (lysophosphatidic acid or LPA). Third, the enzyme 1-acyl-sn-glycerol-3-phosphate acyltransferase converts LPA into phosphatidic acid (PA or 1,2-diacyl-sn-glycerol 3-phosphate) by esterifying an acyl-group to the sn-2 position of the glycerol backbone. PA is then transferred to the inner mitochondrial membrane to continue cardiolipin synthesis. Fourth, magnesium-dependent phosphatidate cytidylyltransferase catalyzes the conversion of PA into CDP-diacylglycerol. Fifth, CDP-diacylglycerol--glycerol-3-phosphate 3-phosphatidyltransferase synthesizes phosphatidylglycerophosphate (PGP). Sixth, phosphatidylglycerophosphatase and protein-tyrosine phosphatase dephosphorylates PGP to form phosphatidylglycerol (PG). Last, cardiolipin synthase catalyzes the synthesis of cardiolipin by transferring a phosphatidyl group from a second CDP-diacylglycerol to PG. It requires a divalent metal cation cofactor.

Reactions among these elements
1. Dihydroxyacetone phosphate + NADH => Glycerol 3-phosphate + NAD; catalysed by Glycerol-3-phosphate dehydrogenase [NAD(+)], cytoplasmic (GPD1)
2. LysoPA(18:0/0:0) + Palmitoleyl-CoA => PA(18:0/16:1(9Z)) + Coenzyme A; catalysed by 1-Acyl-sn-glycerol-3-phosphate acyltransferase epsilon (AGPAT5)
3. Cytidine triphosphate + PA(18:0/16:1(9Z)) => Pyrophosphate + CDP-DG(18:0/16:1(9Z)); catalysed by Phosphatidate cytidylyltransferase 2 (CDS2)
4. CDP-DG(18:0/16:1(9Z)) + Glycerol 3-phosphate => PGP(18:0/16:1(9Z)) + Cytidine monophosphate; catalysed by CDP-diacylglycerol--glycerol-3-phosphate 3-phosphatidyltransferase, mitochondrial (PGS1)

Proteins
Glycerol-3-phosphate dehydrogenase [NAD(+)], cytoplasmic (GPD1, P21695); 1-Acyl-sn-glycerol-3-phosphate acyltransferase epsilon (AGPAT5, Q9NUQ2); Phosphatidate cytidylyltransferase 2 (CDS2, O95674); CDP-diacylglycerol--glycerol-3-phosphate 3-phosphatidyltransferase, mitochondrial (PGS1, Q32NB8); Phosphatidylglycerophosphatase and protein-tyrosine phosphatase 1 (PTPMT1, Q8WUK0); Cardiolipin synthase (CRLS1, Q9UJA2); Glycerol-3-phosphate acyltransferase

Genes in the diagram
GPAM

Metabolites
CDP-DG(18:0/16:1(9Z)); Coenzyme A; Cytidine monophosphate; Cytidine triphosphate; Dihydroxyacetone phosphate; Glycerol 3-phosphate; Heptadecanoyl-CoA; Hydrogen Ion; LysoPA(18:0/0:0); NAD; NADH; PA(18:0/16:1(9Z)); Palmitoleyl-CoA; PG(16:0/16:0); PGP(18:0/16:1(9Z)); Phosphate; Pyrophosphate; Water

References
PMID 16678169, PMID 21173190, PMID 22409430, PMID 18238778, PMID 16460752, PMID 24549054, PMID 7772607, PMID 14702039, PMID 17974005